AGORA2 Enterococcus faecium E2883: Phenylalanine metabolism
Organism: Enterococcus faecium E2883
11 reactions and 14 genes.

1. 3-deoxy-D-arabino-heptulosonate 7-phosphate synthetase, EC 4.1.2.15
   D-Erythrose 4-phosphate + H2O + Phosphoenolpyruvate -> 2-Dehydro-3-deoxy-D-arabino-heptonate 7-phosphate + phosphate  (cytosol)
   Genes: OKK_RS11890 and unknown genes
   MetaNetX MNXR1486

2. 3-dehydroquinate synthase, EC 4.2.3.4
   2-Dehydro-3-deoxy-D-arabino-heptonate 7-phosphate -> 3-Dehydroquinate + phosphate  (cytosol)
   Genes: OKK_RS11885
   MetaNetX MNXR1594

3. 3-dehydroquinate dehydratase, irreversible, EC 4.2.1.10
   3-Dehydroquinate -> 3-Dehydroshikimate + H2O  (cytosol)
   Genes: OKK_RS12600
   MetaNetX MNXR55233

4. shikimate dehydrogenase, EC 1.1.1.25
   3-Dehydroshikimate + H+ + NADPH <-> NADP+ + Shikimate  (cytosol)
   Genes: OKK_RS10865
   MetaNetX MNXR55917

5. shikimate kinase, EC 2.7.1.71
   ATP + Shikimate -> ADP + H+ + Shikimate 5-phosphate  (cytosol)
   Genes: 1138922.3.1265_1.peg
   MetaNetX MNXR4842

6. 3-phosphoshikimate 1-carboxyvinyltransferase, EC 2.5.1.19
   Phosphoenolpyruvate + Shikimate 5-phosphate <-> 5-O-(1-Carboxyvinyl)-3-phosphoshikimate + phosphate  (cytosol)
   Genes: 1138922.3.1266_6.peg
   MetaNetX MNXR4464

7. chorismate synthase, EC 4.2.3.5
   5-O-(1-Carboxyvinyl)-3-phosphoshikimate -> chorismate + phosphate  (cytosol)
   Genes: 1138922.3.1268_9.peg
   MetaNetX MNXR1160

8. chorismate mutase, EC 5.4.99.5
   chorismate -> Prephenate  (cytosol)
   Genes: 1138922.3.2285_10.peg
   MetaNetX MNXR1159

9. L-arogenate:2-oxoglutarate aminotransferase, EC 2.6.1.57
   L-Arogenate + Oxaloacetate <-> L-aspartate + Prephenate  (cytosol)
   Genes: 1138922.3.145_18.peg or 1138922.3.1502_21.peg or 1138922.3.1665_21.peg or 1138922.3.2128_21.peg or 1138922.3.217_21.peg
   MetaNetX MNXR8691

10. prephenate dehydratase, EC 4.2.1.51
   H+ + Prephenate -> CO2 + H2O + keto-phenylpyruvate  (cytosol)
   Genes: 1138922.3.1264_13.peg
   MetaNetX MNXR4404

11. Phenylalanine Transaminase, EC 2.6.1.1, 2.6.1.42, 2.6.1.5, 2.6.1.57, 2.6.1.58, 2.6.1.9
   2-Oxoglutarate + L-phenylalanine <-> L-glutamate + keto-phenylpyruvate  (cytosol)
   Genes: 1138922.3.145_18.peg or 1138922.3.1502_21.peg or 1138922.3.1665_21.peg or 1138922.3.2128_21.peg or 1138922.3.217_21.peg
   Rhea 25155; KEGG R00694; MetaNetX MNXR102631

Genes: 1138922.3.2285_10.peg, 1138922.3.1268_9.peg, OKK_RS11890, OKK_RS11885, OKK_RS12600, 1138922.3.145_18.peg, 1138922.3.1502_21.peg, 1138922.3.1665_21.peg, 1138922.3.2128_21.peg, 1138922.3.217_21.peg, 1138922.3.1264_13.peg, 1138922.3.1266_6.peg, OKK_RS10865, 1138922.3.1265_1.peg